Pathway: Nucleotide excision repair - Taylorella equigenitalis MCE9
KEGG pathway teq03420
Organism: Taylorella equigenitalis MCE9 (Prokaryotes > Bacteria > Betaproteobacteria > Taylorella)
Derived from the reference map by orthology, which does not show that the pathway is active here.
Only part of this genome's gene assignments is listed here.
Class: Genetic Information Processing > Replication and repair

[Genes]
  TEQUI_1071: DNA ligase [K01972; EC 6.5.1.2]
  TEQUI_0095: DNA polymerase I [K02335; EC 2.7.7.7]
  TEQUI_0048: ATP-dependent DNA helicase UvrD/PcrA [K03657; EC 5.6.2.4]
  TEQUI_0638: hypothetical protein [K03657; EC 5.6.2.4]
  TEQUI_1060: Transcription-repair coupling factor [K03723; EC 5.6.2.4]
